1263095.0 (lanl/friendlyNets): Alanine, aspartate and glutamate metabolism
Organism: Paraprevotella clara CAG:116
15 reactions and 24 genes.
The model file names no subsystems; reactions are grouped by the subsystem or pathway that their identifiers have in BiGG, VMH, KEGG or MetaCyc, so a group may be only a fragment of its pathway.

1. Carbon-dioxide:ammonia ligase (ADP-forming,carbamate-phosphorylating), EC 6.3.4.16, 6.3.4.16-
   H2O + 2 ATP + CO2 + NH3 -> 2 ADP + Phosphate + 3 H+ + Carbamoylphosphate  (cytosol)
   Genes: CCZ01861.1

2. L-Aspartic acid:oxygen oxidoreductase (deaminating), EC 1.4.3.16, 1.4.3.2
   O2 + H2O + L-Aspartate -> NH3 + H2O2 + Oxaloacetate  (cytosol)
   Genes: CCZ01884.1

3. L-Aspartate:2-oxoglutarate aminotransferase, EC 2.6.1.1
   2-Oxoglutarate + L-Aspartate <-> L-Glutamate + Oxaloacetate  (cytosol)
   Genes: CCZ00403.1 or CCZ01133.1 or CCZ00403.1

4. L-Alanine:2-oxoglutarate aminotransferase, EC 2.6.1.2
   2-Oxoglutarate + L-Alanine <-> Pyruvate + L-Glutamate  (cytosol)
   Genes: CCZ01842.1

5. L-glutamine:D-fructose-6-phosphate isomerase (deaminating), EC 2.6.1.16
   L-Glutamine + D-fructose-6-phosphate <-> D-Glucosamine phosphate + L-Glutamate  (cytosol)
   Genes: CCZ00400.1

6. L-Glutamate:ammonia ligase (ADP-forming), EC 6.3.1.2
   ATP + NH3 + L-Glutamate -> ADP + Phosphate + L-Glutamine + H+  (cytosol)
   Genes: CCZ02634.1 or CCZ02886.1

7. L-aspartate:L-glutamine amido-ligase (AMP-forming), EC 6.3.5.4
   L-Glutamine + H2O + ATP + L-Aspartate -> L-Asparagine + PPi + AMP + L-Glutamate + 2 H+  (cytosol)
   Genes: CCZ03027.1

8. L-Glutamate:NADP+ oxidoreductase (deaminating), EC 1.4.1.3, 1.4.1.4
   H2O + NADP + L-Glutamate <-> NADPH + NH3 + 2-Oxoglutarate + H+  (cytosol)
   Genes: CCZ00943.1 or CCZ00947.1 or CCZ03025.1 or CCZ02327.1 or CCZ03022.1 or CCZ00465.1 or CCZ02307.1

9. L-Glutamate:NADP+ oxidoreductase (transaminating), EC 1.4.1.13
   NADP + 2 L-Glutamate <-> NADPH + 2-Oxoglutarate + L-Glutamine + H+  (cytosol)
   Genes: CCZ03025.1 and (CCZ02327.1 or CCZ03022.1 or CCZ00465.1 or CCZ02307.1)

10. L-Glutamine amidohydrolase, EC 3.5.1.2, 3.5.1.38, 6.3.5.4
   H2O + L-Glutamine -> NH3 + L-Glutamate  (cytosol)
   Genes: CCZ00913.1 or CCZ00847.1 or CCZ00848.1 or CCZ01503.1

11. L-glutamine:D-fructose-6-phosphate isomerase (deaminating), EC 2.6.1.16
   L-Glutamine + 6-O-phosphonato-beta-D-fructofuranose -> L-Glutamate + D-Glucosamine phosphate  (cytosol)

12. L-Asparagine amidohydrolase, EC 3.5.1.1, 3.5.1.38
   H2O + L-Asparagine -> NH3 + L-Aspartate  (cytosol)
   Genes: CCZ01439.1

13. L-Aspartate:ammonia ligase (AMP-forming), EC 6.3.1.1, 6.3.5.4
   ATP + NH3 + L-Aspartate -> PPi + AMP + 2 H+ + L-Asparagine  (cytosol)
   Genes: CCZ02532.1

14. L-Citrulline:L-aspartate ligase (AMP-forming), EC 6.3.4.5
   Citrulline + ATP + L-Aspartate -> PPi + AMP + 2 H+ + L-Argininosuccinate  (cytosol)
   Genes: CCZ02048.1

15. 2-(Nomega-L-arginino)succinate arginine-lyase (fumarate-forming), EC 4.3.2.1
   L-Argininosuccinate <-> L-Arginine + Fumarate  (cytosol)
   Genes: CCZ03253.1